Valine, leucine, and isoleucine metabolism in an organism or community that the file does not name
Subsystem of NP_bin_42_pep (JianfengLiu1/Biohydrogen_GEMs_iMeta), a genome-scale metabolic model of an organism or community that the file does not name. It holds 18 reactions and 15 genes.
The model file names no subsystems; reactions are grouped by the subsystem or pathway that their identifiers have in BiGG, VMH, KEGG or MetaCyc, so a group may be only a fragment of its pathway.

1. Acyl CoA dehydrogenase  isobutyryl CoA, EC 1.3.99.2
   2 Isobutyryl-CoA + O2 => 2 2-Methylprop-2-enoyl-CoA + 2 H2O  (cytosol)

2. Dihydroxy-acid dehydratase (2,3-dihydroxy-3-methylbutanoate), EC 4.2.1.9
   (R)-2,3-Dihydroxy-3-methylbutanoate => 3-Methyl-2-oxobutanoate + H2O  (cytosol)
   Genes: NP_bin_42_GM001947

3. 2-isopropylmalate synthase, EC 2.3.3.13
   3-Methyl-2-oxobutanoate + Acetyl-CoA + H2O => 3-Carboxy-3-hydroxy-4-methylpentanoate + CoA + H+  (cytosol)
   Genes: NP_bin_42_GM001321 or NP_bin_42_GM001948

4. 2-isopropylmalate hydratase, EC 4.2.1.33
   2-Isopropylmaleate + H2O <=> 3-Carboxy-3-hydroxy-4-methylpentanoate  (cytosol)
   Genes: NP_bin_42_GM001949 and NP_bin_42_GM001950

5. Valine transaminase, EC 2.6.1.42, 2.6.1.6
   2-Oxoglutarate + L-Valine <=> 3-Methyl-2-oxobutanoate + L-Glutamate  (cytosol)
   Genes: NP_bin_42_GM001474

6. Valine-pyruvate aminotransferase, EC 2.6.1.66
   3-Methyl-2-oxobutanoate + L-Alanine <=> Pyruvate + L-Valine  (cytosol)
   Genes: NP_bin_42_GM000150

7. 2-aceto-2-hydroxybutanoate synthase, EC 2.2.1.6
   2-Oxobutanoate + H+ + Pyruvate => (S)-2-Aceto-2-hydroxybutanoate + CO2  (cytosol)
   Genes: NP_bin_42_GM001175 or NP_bin_42_GM001944 or NP_bin_42_GM001945 or NP_bin_42_GM002420 or (NP_bin_42_GM001175 and NP_bin_42_GM001944) or (NP_bin_42_GM001944 and NP_bin_42_GM001945) or (NP_bin_42_GM001945 and NP_bin_42_GM002420)

8. Ketol-acid reductoisomerase (2-Acetolactate), EC 1.1.1.86
   (S)-2-Aceto-2-hydroxybutanoate + H+ + NADPH <=> (R)-2,3-Dihydroxy-3-methylpentanoate + NADP+  (cytosol)
   Genes: NP_bin_42_GM001946

9. Dihydroxy-acid dehydratase (2,3-dihydroxy-3-methylpentanoate), EC 4.2.1.9
   (R)-2,3-Dihydroxy-3-methylpentanoate => (S)-3-Methyl-2-oxopentanoate + H2O  (cytosol)
   Genes: NP_bin_42_GM001947

10. Isoleucine transaminase, EC 2.6.1.42
   2-Oxoglutarate + L-Isoleucine <=> (S)-3-Methyl-2-oxopentanoate + L-Glutamate  (cytosol)
   Genes: NP_bin_42_GM001474

11. Leucine transaminase, EC 2.6.1.42, 2.6.1.6, 2.6.1.67
   2-Oxoglutarate + L-Leucine <=> 4-Methyl-2-oxopentanoate + L-Glutamate  (cytosol)
   Genes: NP_bin_42_GM001474

12. Acetolactate synthase, EC 2.2.1.6
   H+ + 2 Pyruvate => (S)-2-Acetolactate + CO2  (cytosol)
   Genes: NP_bin_42_GM001175 or NP_bin_42_GM001944 or NP_bin_42_GM001945 or NP_bin_42_GM002420 or (NP_bin_42_GM001175 and NP_bin_42_GM001944) or (NP_bin_42_GM001944 and NP_bin_42_GM001945)

13. Ketol-acid reductoisomerase (2,3-dihydroxy-3-methylbutanoate), EC 1.1.1.383, 1.1.1.86
   (R)-2,3-Dihydroxy-3-methylbutanoate + NADP+ <=> (S)-2-Acetolactate + H+ + NADPH  (cytosol)
   Genes: NP_bin_42_GM001946

14. 3-isopropylmalate dehydrogenase, EC 1.1.1.85
   3-Carboxy-2-hydroxy-4-methylpentanoate + NAD+ => 3-Carboxy-4-methyl-2-oxopentanoate + H+ + NADH  (cytosol)
   Genes: NP_bin_42_GM001322 or NP_bin_42_GM002611

15. 2-Oxo-4-methyl-3-carboxypentanoate decarboxylation, EC 1.1.1.85
   3-Carboxy-4-methyl-2-oxopentanoate + H+ => 4-Methyl-2-oxopentanoate + CO2  (cytosol)
   Genes: NP_bin_42_GM001322 or NP_bin_42_GM002611 (can also be spontaneous)

16. 3-isopropylmalate dehydratase, EC 4.2.1.33
   3-Carboxy-2-hydroxy-4-methylpentanoate <=> 2-Isopropylmaleate + H2O  (cytosol)
   Genes: NP_bin_42_GM001949 and NP_bin_42_GM001950

17. Methylmalonate semialdehyde dehydrogenase, EC 1.2.1.27
   2-Methyl-3-oxopropanoate + CoA + NAD+ => CO2 + NADH + Propanoyl-CoA  (cytosol)
   Genes: NP_bin_42_GM001415

18. Isoleucine biosynthesi step i
   2-Oxobutanoate + Hydroxy ethyl Thiamin diphosphate => (S)-2-Aceto-2-hydroxybutanoate + Thiamine diphosphate  (cytosol)
   Genes: NP_bin_42_GM002420

Genes: NP_bin_42_GM001175, NP_bin_42_GM001944, NP_bin_42_GM001945, NP_bin_42_GM002420, NP_bin_42_GM001947, NP_bin_42_GM001474, NP_bin_42_GM001322, NP_bin_42_GM002611, NP_bin_42_GM001949, NP_bin_42_GM001950, NP_bin_42_GM001321, NP_bin_42_GM001948, NP_bin_42_GM001946, NP_bin_42_GM001415, NP_bin_42_GM000150